One subsystem of SRR9222121.asm1 (Gibbons-Lab/2021_microbiome_course_data), a genome-scale metabolic model of an organism or community that the file does not name: 21 reactions and 18 genes.
The model file names no subsystems; reactions are grouped by the subsystem or pathway that their identifiers have in BiGG, VMH, KEGG or MetaCyc, so a group may be only a fragment of its pathway.

1. Acetylornithine deacetylase, EC 3.5.1.14, 3.5.1.16
   N2-Acetyl-L-ornithine + H2O => Acetate + L Ornithine  (cytosol)
   Genes: k141_1282_2

2. N6 acetyl LL 2 6 diaminoheptanedioate amidohydrolase
   N6 Acetyl LL 2 6 diaminopimelate + H2O <=> LL-2,6-Diaminoheptanedioate + Acetate  (cytosol)
   Genes: k141_1138_74

3. Ornithine carbamoyltransferase, EC 2.1.3.3
   Carbamoyl phosphate + L Ornithine <=> L-Citrulline + H+ + Phosphate  (cytosol)
   Genes: k141_1308_7

4. Ornithine transacetylase, EC 2.3.1.35
   N2-Acetyl-L-ornithine + L-Glutamate <=> N-Acetyl-L-glutamate + L Ornithine  (cytosol)
   Genes: k141_237_1

5. Tetrahydrodipicolinate acetyltransferase, EC 2.3.1.-, 2.3.1.89
   Acetyl-CoA + H2O + 2,3,4,5-Tetrahydrodipicolinate <=> N Acetyl L 2 amino 6 oxopimelate + CoA  (cytosol)
   Genes: k141_1393_23

6. Acetyl L L diaminopimelate aminotransferase
   N Acetyl L 2 amino 6 oxopimelate + L-Glutamate => N6 Acetyl LL 2 6 diaminopimelate + 2-Oxoglutarate  (cytosol)
   Genes: k141_1352_154

7. Histidinol phosphate transaminase, EC 2.6.1.9
   L-Glutamate + 3-(Imidazol-4-yl)-2-oxopropyl phosphate <=> 2-Oxoglutarate + L-Histidinol phosphate  (cytosol)
   Genes: k141_290_1

8. Dihydroxy acid dehydratase  2 3 dihydroxy 3 methylpentanoate
   (R)-2,3-Dihydroxy-3-methylpentanoate => R 2 Oxo 3 methylpentanoate + H2O  (cytosol)
   Genes: k141_730_1

9. Isoleucine dehydrogenase, EC 1.4.1.20, 1.4.1.9
   H2O + L-Isoleucine + NAD+ <=> R 2 Oxo 3 methylpentanoate + H+ + NADH + Ammonium  (cytosol)

10. Gamma glutamyltransferase, EC 3.4.19.13
   Reduced glutathione + H2O <=> Cys Gly + L-Glutamate  (extracellular space)
   Genes: k141_953_5

11. 3 hydroxyisobutyrate dehydrogenase
   3-Hydroxy-2-methylpropanoate + NAD+ => 2-Methyl-3-oxopropanoate + H+ + NADH  (cytosol)
   Genes: k141_682_5 or k141_974_37

12. Imidazole glycerol 3 phosphate synthase, EC 2.4.2.-, 4.1.3.-
   L-Glutamine + 5-[(5-phospho-1-deoxyribulos-1-ylamino)methylideneamino]-1-(5-phosphoribosyl)imidazole-4-carboxamide => 5-Amino-1-(5-Phospho-D-ribosyl)imidazole-4-carboxamide + D-erythro-1-(Imidazol-4-yl)glycerol 3-phosphate + L-Glutamate + H+  (cytosol)
   Genes: k141_24_9

13. Imidazoleglycerol phosphate dehydratase, EC 4.2.1.19
   D-erythro-1-(Imidazol-4-yl)glycerol 3-phosphate => H2O + 3-(Imidazol-4-yl)-2-oxopropyl phosphate  (cytosol)
   Genes: k141_413_5

14. Imidazolonepropionase, EC 3.5.2.7
   4-Imidazolone-5-propanoate + H2O => N-Formimidoyl-L-glutamate  (cytosol)
   Genes: k141_422_27

15. Phosphoribosyl AMP cyclohydrolase, EC 3.5.4.19
   H2O + 1-(5-Phosphoribosyl)-AMP => 1-(5-Phosphoribosyl)-5-[(5-phosphoribosylamino)methylideneamino]imidazole-4-carboxamide  (cytosol)
   Genes: k141_24_8

16. O succinylhomoserine lyase  methanethiol, EC 4.2.99.9
   Methanethiol + O-Succinyl-L-homoserine => H+ + L-Methionine + Succinate  (cytosol)
   Genes: k141_1223_1

17. L methionine R oxide  H2O2
   Hydrogen peroxide + L-Methionine => H2O + L methionine R oxide  (cytosol)
   Genes: k141_76_42

18. L methionine R oxide reductase  trdrd
   L methionine R oxide + Reduced thioredoxin => H2O + L-Methionine + Oxidized thioredoxin  (cytosol)
   Genes: k141_76_42

19. L methionine S oxide reductase  H2O2
   Hydrogen peroxide + L-Methionine => H2O + L Methionine S oxide  (cytosol)
   Genes: k141_778_180

20. L methionine S oxide reductase  trdrd, EC 1.8.4.13, 1.8.4.14
   L Methionine S oxide + Reduced thioredoxin => H2O + L-Methionine + Oxidized thioredoxin  (cytosol)
   Genes: k141_76_42 or k141_778_180

21. Tryptophanase  L cysteine, EC 4.4.1.1, 4.4.1.28, 4.4.1.8
   L-Cysteine + H2O => Hydrogen sulfide + Ammonium + Pyruvate  (cytosol)
   Genes: k141_1223_1

Genes: k141_1282_2, k141_1138_74, k141_1393_23, k141_1352_154, k141_730_1, k141_953_5, k141_682_5, k141_974_37, k141_290_1, k141_24_9, k141_413_5, k141_422_27, k141_76_42, k141_778_180, k141_1308_7, k141_237_1, k141_24_8, k141_1223_1

Subsystem: Amino acids and related molecules